Alcanivorax-pacificus (paromita98/RECONSTRUCTION-OF-GENOME-SCALE-METABOLIC-MODEL): naringenin biosynthesis (engineered)
Organism: Isoalcanivorax pacificus
6 reactions and 2 genes.

1. 4-Coumarate:CoA ligase (AMP-forming), EC 6.2.1.12
   ATP + CoA + 4-Coumarate → PPi + H+ + AMP + 4-Coumaroyl-CoA  (cytosol)

2. Caffeate:CoA ligase (AMP-forming), EC 6.2.1.12
   ATP + CoA + Caffeate → PPi + H+ + AMP + Caffeoyl-CoA  (cytosol)

3. Ferulate:CoA ligase (AMP-forming), EC 6.2.1.34
   ATP + CoA + Ferulate → PPi + H+ + AMP + Feruloyl-CoA  (cytosol)
   Genes: NZ_CP004387_1_1498127_1499629 or NZ_CP004387_1_2578865_2577330

4. Sinapate:CoA ligase (AMP-forming), EC 6.2.1.12
   ATP + CoA + Sinapate → PPi + H+ + AMP + Sinapoyl-CoA  (cytosol)

5. trans-Cinnamate:CoA ligase (AMP-forming), EC 6.2.1.12
   ATP + CoA + (E)-Cinnamate → PPi + H+ + AMP + Cinnamoyl-CoA  (cytosol)

6. 4-coumarate:CoA ligase (AMP-forming), EC 6.2.1.12
   ATP + CoA + 5-Hydroxyferulate → PPi + AMP + 5-Hydroxyferuloyl-CoA  (cytosol)